One subsystem of Lactobacillus plantarum strain KP (Tjmoutinho/Lactobacillus), a genome-scale metabolic model of Lactiplantibacillus plantarum: 3 reactions and 3 genes.
The model file names no subsystems; reactions are grouped by the subsystem or pathway that their identifiers have in BiGG, VMH, KEGG or MetaCyc, so a group may be only a fragment of its pathway.

- CTP + Ciliatine <-> PPi + H+ + CMPciliatine in the cytosol. CTP:ethanolamine-phosphate cytidylyltransferase (EC 2.7.7.14), encoded by 1590_._287_._peg_._2380.
- Pyruvate + Ciliatine <-> L-Alanine + Phosphonoacetaldehyde in the cytosol. (2-Aminoethyl)phosphonate:pyruvate aminotransferase (EC 2.6.1.37), encoded by 1590_._287_._peg_._65.
- H2O + Phosphonoacetaldehyde -> Phosphate + H+ + Acetaldehyde in the cytosol. 2-Phosphonoacetaldehyde phosphonohydrolase (EC 3.11.1.1), encoded by 1590_._287_._peg_._64.

Subsystem: Phosphonate and phosphinate metabolism